One subsystem of B_wexlerae (DriesClose/Validation-PaRMMoSaHN), a genome-scale metabolic model of an organism or community that the file does not name: 16 reactions and 31 genes.

1. ATP phosphohydrolase (protein-secreting), EC 7.1.2.2, 3.6.3.14
   H2O + ATP -> Phosphate + H+ + ADP  (cytosol)
   Genes: ((KMAKEL_06600 or KMAKEL_11590) and (KMAKEL_06610 or KMAKEL_09005 or KMAKEL_11580)) or KMAKEL_00360 or KMAKEL_00365 or KMAKEL_01785 or KMAKEL_03635 or KMAKEL_03825 or KMAKEL_05075 or KMAKEL_05205 or KMAKEL_10605 or KMAKEL_10610 or KMAKEL_11285 or KMAKEL_11385 or KMAKEL_12725 or KMAKEL_14050 or KMAKEL_14275 or KMAKEL_14280 or KMAKEL_17835 or KMAKEL_17840 or KMAKEL_17950 or KMAKEL_18135 or KMAKEL_18150 or KMAKEL_18790 or KMAKEL_18795 or KMAKEL_19670

2. ATP:2'-deoxy-5-hydroxymethylcytidine-5'-diphosphate phosphotransferase, EC 2.7.4.6
   ATP + 2'-Deoxy-5-hydroxymethylcytidine-5'-diphosphate <-> ADP + 2'-Deoxy-5-hydroxymethylcytidine-5'-triphosphate  (cytosol)
   Genes: KMAKEL_14685

3. ATP:UDP phosphotransferase, EC 2.7.4.6
   ATP + UDP <-> ADP + UTP  (cytosol)
   Genes: KMAKEL_14685

4. ATP:GDP phosphotransferase, EC 2.7.4.6
   ATP + GDP <-> ADP + GTP  (cytosol)
   Genes: KMAKEL_14685

5. ATP:nucleoside-diphosphate phosphotransferase, EC 2.7.4.6
   ATP + NDP <-> ADP + NTP  (cytosol)
   Genes: KMAKEL_14685

6. ATP:CDP phosphotransferase, EC 2.7.4.6
   ATP + CDP <-> ADP + CTP  (cytosol)
   Genes: KMAKEL_14685

7. ATP:IDP phosphotransferase, EC 2.7.4.6
   ATP + IDP <-> ADP + ITP  (cytosol)
   Genes: KMAKEL_14685

8. ATP:dADP phosphotransferase, EC 2.7.4.6
   ATP + dADP <-> ADP + dATP  (cytosol)
   Genes: KMAKEL_14685

9. ATP:dGDP phosphotransferase, EC 2.7.4.6
   ATP + dGDP <-> ADP + dGTP  (cytosol)
   Genes: KMAKEL_14685

10. 5,10-Methylenetetrahydrofolate:dUMP C-methyltransferase, EC 2.1.1.45
   5-10-Methylenetetrahydrofolate + dUMP -> Dihydrofolate + dTMP  (cytosol)
   Genes: KMAKEL_03085

11. ATP:dTMP phosphotransferase, EC 2.7.4.13, 2.7.4.12
   H+ + ATP + dTMP <-> ADP + dTDP  (cytosol)
   Genes: KMAKEL_00245

12. ATP:dTDP phosphotransferase, EC 2.7.4.6
   ATP + dTDP <-> ADP + TTP  (cytosol)
   Genes: KMAKEL_14685

13. TMDSf, EC 2.1.1.45
   5-10-Methylenetetrahydrofolate + dUMP + FMNH2 <-> H+ + FMN + Tetrahydrofolate + dTMP  (cytosol)
   Genes: KMAKEL_03085

14. ATP:dCDP phosphotransferase, EC 2.7.4.6
   ATP + dCDP <-> ADP + dCTP  (cytosol)
   Genes: KMAKEL_14685

15. ATP:dUDP phosphotransferase, EC 2.7.4.6
   ATP + dUDP <-> ADP + dUTP  (cytosol)
   Genes: KMAKEL_14685

16. ATP:dIDP phosphotransferase, EC 2.7.4.6
   ATP + dIDP <-> ADP + dITP  (cytosol)
   Genes: KMAKEL_14685

Genes: KMAKEL_06600, KMAKEL_11590, KMAKEL_06610, KMAKEL_09005, KMAKEL_11580, KMAKEL_00360, KMAKEL_00365, KMAKEL_01785, KMAKEL_03635, KMAKEL_03825, KMAKEL_05075, KMAKEL_05205, KMAKEL_10605, KMAKEL_10610, KMAKEL_11285, KMAKEL_11385, KMAKEL_12725, KMAKEL_14050, KMAKEL_14275, KMAKEL_14280, KMAKEL_17835, KMAKEL_17840, KMAKEL_17950, KMAKEL_18135, KMAKEL_18150, KMAKEL_18790, KMAKEL_18795, KMAKEL_19670, KMAKEL_14685, KMAKEL_00245, KMAKEL_03085

Subsystem: pyrimidine deoxyribonucleotides de novo biosynthesis IV